Inositol Metabolism in Klebsiella pneumoniae strain KP5649
Subsystem of iYL1228 strain model KP5649, a genome-scale metabolic model of Klebsiella pneumoniae strain KP5649. It holds 6 reactions and 7 genes.

reaction | equation | compartment | EC | gene rule | PMID
Inositol 2-dehydrogenase | Myo-Inositol + NAD+ -> 2-Inosose + H+ + NADH | cytosol | 1.1.1.18 | KPN_00507 or KPN_04675 | -
2-Inosose dehydratase | 2-Inosose -> D-2,3-Diketo 4-deoxy-epi-inositol + H2O | cytosol | 4.2.1.44 | KPN_04677 | -
D-2,3-Diketo 4-deoxy-epi-inositol dehydratase | D-2,3-Diketo 4-deoxy-epi-inositol + H2O -> 2-Deoxy-5-keto-D-gluconic acid + H+ | cytosol | 3.7.1 | KPN_04671 and KPN_04674 | -
2-Deoxy-5-Keto-D-gluconate kinase | ATP C10H12N5O13P3 + 2-Deoxy-5-keto-D-gluconic acid -> ADP C10H12N5O10P2 + 2-Deoxy-5-keto-D-gluconic acid 6-phosphate + H+ | cytosol | 2.7.1.92 | KPN_04673 | -
2-Deoxy-5-keto-D-gluconate 6-phosphate aldolase | 2-Deoxy-5-keto-D-gluconic acid 6-phosphate -> Dihydroxyacetone phosphate + Malonate semialdehyde | cytosol | 4.1.2.29 | - | -
Methylmalonate-semialdehyde dehydrogenase (malonic semialdehyde) | CoA + Malonate semialdehyde + NAD+ -> Acetyl-CoA + CO2 + NADH | cytosol | 1.2.1, 1.2.1.18, 1.2.1.27 | KPN_04670 | -